Nitrogen metabolism in Escherichia coli KTE18
Subsystem of AGORA2 Escherichia coli KTE18, a genome-scale metabolic model of Escherichia coli KTE18, version 2.01. It holds 4 reactions and 4 genes.

1. NADH:hydroxylamine oxidoreductase
   H2O + NAD+ + Ammonium ⇌ 2 H+ + Hydroxylamine + NADH  (cytosol)
   Genes: WP_001524403.1 or WE3_RS15905

2. nitric oxide dioxygenase, EC 1.14.12.17
   NADH + 2 Nitric oxide + 2 O2 → H+ + NAD+ + 2 Nitrate  (cytosol)
   Genes: 1169337.3.3144_88.peg

3. nitric oxide dioxygenase, EC 1.14.12.17
   NADPH + 2 Nitric oxide + 2 O2 → H+ + NADP+ + 2 Nitrate  (cytosol)
   Genes: 1169337.3.3144_88.peg

4. Ureidoglycolate hydrolase, EC 3.5.3.19
   H2O + 2 H+ + (-)-Ureidoglycolate → CO2 + glyoxylate + 2 Ammonium  (cytosol)
   Genes: WE3_RS17700